AGORA2 Helicobacter pylori Hp P 11: Nucleotide interconversion
Organism: Helicobacter pylori Hp P 11
52 reactions and 28 genes.
Reactions are grouped by the subsystem they have in other AGORA2 strains.

reaction | equation | compartment | EC | gene rule | PMID
23PDE2: 2,3-Cyclic UMP 3-nucleotidohydrolase | 2,3-cyclic UMP(1-) + H2O -> 3-UMP(2-) + H+ | cytoplasm | 3.1.4.16 | WP_000733557.1 or AYS06_RS00665 | -
23PDE4: 2,3-Cyclic CMP 3-nucleotidohydrolase | 2,3-Cyclic CMP + H2O -> 3-cmp + H+ | cytoplasm | 3.1.4.16 | WP_000733557.1 or AYS06_RS00665 | -
23PDE7: 2,3-Cyclic AMP 3-nucleotidohydrolase | 2,3-Cyclic AMP + H2O -> 3-AMP(2-) + H+ | cytoplasm | 3.1.4.16 | WP_000733557.1 or AYS06_RS00665 | -
23PDE9: 2,3-Cyclic GMP 3-nucleotidohydrolase | 2,3-Cyclic GMP + H2O -> 3-GMP + H+ | cytoplasm | 3.1.4.16 | AYS06_RS00665 or WP_000733557.1 | -
ADK1: Adenylate Kinase | AMP + ATP <-> 2 ADP | cytoplasm | 2.7.4.3 | 992078.3.903_17.peg | -
ADK2: adenylate kinase (Inorganic triphosphate) | AMP + triphosphate(5-) <-> ADP + Diphosphate | cytoplasm | 2.7.4.3 | AYS06_RS04365 or WP_000811264.1 | -
ADK3: Adentylate Kinase (GTP) | AMP + GTP <-> ADP + GDP | cytoplasm | 2.7.4.10, 2.7.4.4 | 992078.3.903_17.peg | -
ADNK1: Adenosine Kinase | Adenosine + ATP -> ADP + AMP + H+ | cytoplasm | 2.7.1.20, 2.7.1.74 | WP_000601322.1 or AYS06_RS05470 | -
BPNT: 3, 5-Bisphosphate Nucleotidase | H2O + adenosine 3,5-bismonophosphate(4-) -> AMP + phosphate | cytoplasm | 3.1.3.7, 3.1.3.97 | - | -
CYTK1: Cytidylate Kinase (CMP) | ATP + CMP <-> ADP + CDP | cytoplasm | 2.7.4.14, 2.7.4.25 | - | -
ADK5: adenylate kinase (CTP) | AMP + CTP <-> ADP + CDP | cytoplasm | - | 992078.3.903_17.peg | -
NDPK3: Nucleoside-Diphosphate Kinase (ATP:CDP) | ATP + CDP <-> ADP + CTP | cytoplasm | 2.7.4.6 | AYS06_RS01180 or WP_000813745.1 | -
DCTPD2: dCTP deaminase | CTP + H2O + H+ -> Ammonium + UTP | cytoplasm | 3.5.4.13 | AYS06_RS02750 or WP_000523105.1 | -
CTPS1: CTP Synthase (NH3) | ATP + Ammonium + UTP -> ADP + CTP + 2 H+ + phosphate | cytoplasm | 6.3.4.2 | AYS06_RS01925 | -
NDPK2: Nucleoside-Diphosphate Kinase (ATP:UDP) | ATP + UDP <-> ADP + UTP | cytoplasm | 2.7.4.6 | 992078.3.245_16.peg | -
UTPATPT: Uridine triphosphate:AMP phosphotransferase | AMP + UTP <-> ADP + UDP | cytoplasm | 2.7.4.10 | 992078.3.903_17.peg | -
RNDR3: Ribonucleoside-Diphosphate Reductase (CDP) | CDP + Reduced thioredoxin -> dCDP + H2O + Oxidized thioredoxin | cytoplasm | 1.17.4.1 | AYS06_RS02790 or AYS06_RS04715 | -
ADK8: adenylate kinase (dCTP) | AMP + dCTP <-> ADP + dCDP | cytoplasm | - | 992078.3.903_17.peg | -
NDPK7: Nucleoside-Diphosphate Kinase (ATP:dCDP) | ATP + dCDP <-> ADP + dCTP | cytoplasm | 2.7.4.6 | AYS06_RS01180 or WP_000813745.1 | -
DCTPD: dCTP deaminase | dCTP + H2O + H+ -> dUTP + Ammonium | cytoplasm | 3.5.4.13 | AYS06_RS02750 or WP_000523105.1 | -
ADK11: adenylate kinase (dUTP) | AMP + dUTP <-> ADP + dUDP | cytoplasm | - | 992078.3.903_17.peg | -
NDPK6: Nucleoside-Diphosphate Kinase (ATP:dUDP) | ATP + dUDP <-> ADP + dUTP | cytoplasm | 2.7.4.6 | AYS06_RS01180 or WP_000813745.1 | -
URIDK3: ATP:dUMP Phosphotransferase | ATP + dUMP <-> ADP + dUDP | cytoplasm | 3.2.1.18 | AYS06_RS01820 or WP_001058030.1 or WP_000289035.1 | -
DGK1: Deoxyguanylate Kinase (dGMP:ATP) | ATP + dGMP <-> ADP + dGDP | cytoplasm | 2.7.4.12, 2.7.4.13, 2.7.4.8 | AYS06_RS01820 or WP_001058030.1 or WP_001058030.1 or AYS06_RS01820 | -
ADK9: adenylate kinase (dGTP) | AMP + dGTP <-> ADP + dGDP | cytoplasm | - | 992078.3.903_17.peg | -
NDPK5: Nucleoside-Diphosphate Kinase (ATP:dGDP) | ATP + dGDP <-> ADP + dGTP | cytoplasm | 2.7.4.6 | AYS06_RS01180 or WP_000813745.1 | -
DURIPP: Deoxyuridine Phosphorylase | Deoxyuridine + phosphate <-> 2-Deoxy-D-ribose 1-phosphate + uracil | cytoplasm | 2.4.2.1, 2.4.2.2, 2.4.2.3, 2.4.2.4 | AYS06_RS03275 or WP_000725440.1 or WP_000187744.1 | -
NDPK1: Nucleoside-Diphosphate Kinase (ATP:GDP) | ATP + GDP <-> ADP + GTP | cytoplasm | 2.7.4.6 | AYS06_RS01180 or WP_000813745.1 | -
NDPK10: Nucleoside-Diphosphate Kinase (ATP:DIDP) | ATP + dIDP <-> ADP + dITP(4-) | cytoplasm | 2.7.4.6 | WP_000813745.1 | -
NDPK9: Nucleoside-Diphosphate Kinase (ATP:IDP) | ATP + IDP(3-) <-> ADP + ITP(3-) | cytoplasm | 2.7.4.6 | AYS06_RS01180 or WP_000813745.1 | -
NPPH: ATP:nucleoside-phosphate phosphotransferase | ATP + Nucleoside phosphate <-> ADP + Nucleoside diphosphate | cytoplasm | - | WP_001058030.1 or AYS06_RS01820 | -
PPGPPDP: guanosine-3,5-bis(diphosphate) 3-diphosphatase | H2O + Guanosine 3,5-bis(diphosphate) -> GDP + Diphosphate | cytoplasm | 3.1.7.2 | AYS06_RS05190 | -
PUNP1: Purine-Nucleoside Phosphorylase (Adenosine) | Adenosine + phosphate <-> Adenine + alpha-D-Ribose 1-phosphate | cytoplasm | 2.4.2.1 | AYS06_RS03275 or WP_000187744.1 or WP_000725440.1 | -
PUNP7: Purine-Nucleoside Phosphorylase (Xanthosine) | phosphate + xanthosine <-> alpha-D-Ribose 1-phosphate + Xanthine | cytoplasm | 2.4.2.-, 2.4.2.1 | AYS06_RS03275 or WP_000187744.1 or WP_000725440.1 | -
RNDR1: Ribonucleoside-Diphosphate Reductase (ADP) | ADP + Reduced thioredoxin -> dADP + H2O + Oxidized thioredoxin | cytoplasm | 1.17.4.1 | AYS06_RS02790 or AYS06_RS04715 | -
ADK7: adenylate kinase (dATP) | AMP + dATP <-> ADP + dADP | cytoplasm | - | 992078.3.903_17.peg | -
GK2: guanylate kinase (GMPdATP) | dATP + GMP <-> dADP + GDP | cytoplasm | 2.7.4.8 | AYS06_RS01820 or WP_001058030.1 | -
NDPK8: Nucleoside-Diphosphate Kinase (ATP:dADP) | ATP + dADP <-> ADP + dATP | cytoplasm | 2.7.4.6 | AYS06_RS01180 or WP_000813745.1 | -
r0345: ATP:AMP Phosphotransferase Ec:2.7.4.11 | ATP + dAMP(2-) <-> ADP + dADP | cytoplasm | 2.7.4.11 | AYS06_RS04365 or WP_000811264.1 | -
RNDR2: Ribonucleoside-Diphosphate Reductase (GDP) | GDP + Reduced thioredoxin -> dGDP + H2O + Oxidized thioredoxin | cytoplasm | 1.17.4.1 | AYS06_RS02790 or AYS06_RS04715 | -
RNDR4: Ribonucleoside-Diphosphate Reductase (UDP) | Reduced thioredoxin + UDP -> dUDP + H2O + Oxidized thioredoxin | cytoplasm | 1.17.4.1 | AYS06_RS02790 or AYS06_RS04715 | -
SADT: Sulfate Adenylyltransferase | ATP + H+ + sulfate -> 5-adenylyl sulfate(2-) + Diphosphate | cytoplasm | 2.7.7.4 | 992078.3.1119_11.peg | -
TMDS: Thymidylate Synthase | dUMP + 5,10-Methylenetetrahydrofolate -> 7,8-Dihydrofolate + dTMP | cytoplasm | 2.1.1.45 | - | -
DTMPK: DTMP Kinase | ATP + dTMP -> ADP + dTDP | cytoplasm | 2.7.4.12, 2.7.4.13, 2.7.4.9 | AYS06_RS06660 or WP_000289035.1 | -
ADK10: adenylate kinase (dTTP) | AMP + dTTP <-> ADP + dTDP | cytoplasm | - | 992078.3.903_17.peg | -
NDPK4: Nucleoside-Diphosphate Kinase (ATP:dTDP) | ATP + dTDP <-> ADP + dTTP | cytoplasm | 2.7.4.6 | AYS06_RS01180 or WP_000813745.1 | -
UMPK: UMP Kinase | ATP + UMP <-> ADP + UDP | cytoplasm | 2.7.4.14, 2.7.4.22, 2.7.4.4 | AYS06_RS04365 or WP_000811264.1 or WP_001058030.1 or AYS06_RS01820 | -
ADSS: Adenylosuccinate Synthase | L-aspartate + GTP + IMP -> N6-(1,2-Dicarboxyethyl)-AMP + GDP + 2 H+ + phosphate | cytoplasm | 6.3.4.4 | 992078.3.313.peg | -
GK1: Guanylate Kinase (GMP:ATP) | ATP + GMP <-> ADP + GDP | cytoplasm | 2.7.4.8 | WP_001058030.1 or AYS06_RS01820 or AYS06_RS01820 or WP_001058030.1 | -
GMPR: GMP Reductase | GMP + 2 H+ + NADPH -> IMP + NADP+ + Ammonium | cytoplasm | 1.7.1.7 | 992078.3.1158.peg | -
IMPD: IMP Dehydrogenase | H2O + IMP + NAD+ -> H+ + NADH + Xanthosine 5-phosphate | cytoplasm | 1.1.1.205 | 992078.3.529_19.peg | -
GMPS2: GMP Synthase | ATP + L-glutamine + H2O + Xanthosine 5-phosphate -> AMP + L-glutamate + GMP + 2 H+ + Diphosphate | cytoplasm | 6.3.5.2 | 992078.3.1135_17.peg | -